Metabolic pathways - Klebsiella pneumoniae subsp. pneumoniae KPNIH29 (part 11 of 11)
KEGG pathway kpv01100
Organism: Klebsiella pneumoniae subsp. pneumoniae KPNIH29 (Prokaryotes > Bacteria > Enterobacteria > Klebsiella)
Projected from a reference pathway through KEGG orthologs, so not all of it need apply to this organism.
Only part of this genome's gene assignments is listed here.

Further reactions:
- (R)-Lactaldehyde <=> Methylglyoxal. (R)-Lactaldehyde + NAD+ <=> Methylglyoxal + NADH + H+ (R02527, EC 1.1.1.79). Catalysed by glyoxylate/hydroxypyruvate reductase: ghrA, KPNIH29_20330.
- (R)-S-Lactoylglutathione <=> Methylglyoxal. (R)-S-Lactoylglutathione <=> Glutathione + Methylglyoxal (R02530, EC 4.4.1.5). Catalysed by lactoylglutathione lyase: KPNIH29_13270, KPNIH29_14870, KPNIH29_15030.
- Mannitol <=> D-Mannitol 1-phosphate. Protein N(pi)-phospho-L-histidine + Mannitol <=> Protein histidine + D-Mannitol 1-phosphate (R02704, EC 2.7.1.197). Catalysed by mannitol PTS system EIIA component: KPNIH29_13180; mannitol PTS system EIICBA or EIICB component: KPNIH29_25260.
- beta-D-Fructose 6-phosphate <=> alpha-D-Glucose 6-phosphate. alpha-D-Glucose 6-phosphate <=> beta-D-Fructose 6-phosphate (R02740, EC 5.3.1.9). Catalysed by glucose-6-phosphate isomerase: pgi.
- 2-Deoxy-D-ribose 1-phosphate <=> 2-Deoxy-D-ribose 5-phosphate (R02749, EC 5.4.2.7). Catalysed by phosphopentomutase: KPNIH29_03760.
- 2-Deoxy-D-ribose 5-phosphate <=> D-Glyceraldehyde 3-phosphate. 2-Deoxy-D-ribose 5-phosphate <=> D-Glyceraldehyde 3-phosphate + Acetaldehyde (R01066, EC 4.1.2.4). Catalysed by deoxyribose-phosphate aldolase: KPNIH29_03750, KPNIH29_13295.
- 2-Deoxy-D-ribose 5-phosphate <=> Deoxyribose. 2-Deoxy-D-ribose 5-phosphate + ADP <=> Deoxyribose + ATP (R02750, EC 2.7.1.15). Catalysed by ribokinase: KPNIH29_00055, KPNIH29_13280, KPNIH29_13435.
- 3-Oxoacyl-[acyl-carrier protein] <=> (3R)-3-Hydroxyacyl-[acyl-carrier protein]. (3R)-3-Hydroxyacyl-[acyl-carrier protein] + NADP+ <=> 3-Oxoacyl-[acyl-carrier protein] + NADPH + H+ (R02767, EC 1.1.1.100). Catalysed by 3-oxoacyl-[acyl-carrier protein] reductase: KPNIH29_07435, fabG, KPNIH29_13255, KPNIH29_17320, KPNIH29_27405.
- (3R)-3-Hydroxyacyl-[acyl-carrier protein] <=> trans-2,3-Dehydroacyl-[acyl-carrier protein]. (3R)-3-Hydroxyacyl-[acyl-carrier protein] <=> trans-2,3-Dehydroacyl-[acyl-carrier protein] + H2O (R10208, EC 4.2.1.59). Catalysed by 3-hydroxyacyl-[acyl-carrier protein] dehydratase / trans-2-decenoyl-[acyl-carrier protein] isomerase: KPNIH29_09320; 3-hydroxyacyl-[acyl-carrier-protein] dehydratase: KPNIH29_04835.
- UDP-N-acetylmuramoyl-L-alanine <=> UDP-N-acetylmuramoyl-L-alanyl-D-glutamate. ATP + UDP-N-acetylmuramoyl-L-alanine + D-Glutamate <=> ADP + Orthophosphate + UDP-N-acetylmuramoyl-L-alanyl-D-glutamate (R02783, EC 6.3.2.9). Catalysed by UDP-N-acetylmuramoylalanine--D-glutamate ligase: murD (KPNIH29_04290).
- UDP-N-acetylmuramoyl-L-alanyl-gamma-D-glutamyl-L-lysine <=> UDPMurNAc(oyl-L-Ala-D-gamma-Glu-L-Lys-D-Ala-D-Ala). ATP + UDP-N-acetylmuramoyl-L-alanyl-gamma-D-glutamyl-L-lysine + D-Alanyl-D-alanine <=> ADP + Orthophosphate + UDPMurNAc(oyl-L-Ala-D-gamma-Glu-L-Lys-D-Ala-D-Ala) (R04573, EC 6.3.2.10). Catalysed by UDP-N-acetylmuramoyl-tripeptide--D-alanyl-D-alanine ligase: murF.
- UDPMurNAc(oyl-L-Ala-D-gamma-Glu-L-Lys-D-Ala-D-Ala) <=> MurAc(oyl-L-Ala-D-gamma-Glu-L-Lys-D-Ala-D-Ala)-diphospho-undecaprenol. UDPMurNAc(oyl-L-Ala-D-gamma-Glu-L-Lys-D-Ala-D-Ala) + di-trans,poly-cis-Undecaprenyl phosphate <=> UMP + MurAc(oyl-L-Ala-D-gamma-Glu-L-Lys-D-Ala-D-Ala)-diphospho-undecaprenol (R05629, EC 2.7.8.13). Catalysed by phospho-N-acetylmuramoyl-pentapeptide-transferase: mraY.
- MurAc(oyl-L-Ala-D-gamma-Glu-L-Lys-D-Ala-D-Ala)-diphospho-undecaprenol <=> Undecaprenyl-diphospho-N-acetylmuramoyl-(N-acetylglucosamine)-L-alanyl-gamma-D-glutamyl-L-lysyl-D-alanyl-D-alanine. MurAc(oyl-L-Ala-D-gamma-Glu-L-Lys-D-Ala-D-Ala)-diphospho-undecaprenol + UDP-N-acetyl-alpha-D-glucosamine <=> Undecaprenyl-diphospho-N-acetylmuramoyl-(N-acetylglucosamine)-L-alanyl-gamma-D-glutamyl-L-lysyl-D-alanyl-D-alanine + UDP (R05662, EC 2.4.1.227). Catalysed by UDP-N-acetylglucosamine--N-acetylmuramyl-(pentapeptide) pyrophosphoryl-undecaprenol N-acetylglucosamine transferase: murG.
- XTP <=> Xanthosine 5'-phosphate. XTP + H2O <=> Xanthosine 5'-phosphate + Diphosphate (R02720, EC 3.6.1.66). Catalysed by XTP/dITP diphosphohydrolase: KPNIH29_22445.
- Pantetheine <=> Pantetheine 4'-phosphate. ATP + Pantetheine <=> ADP + Pantetheine 4'-phosphate (R02971, EC 2.7.1.33). Catalysed by type I pantothenate kinase: KPNIH29_01035.
- 3-Mercaptolactate <=> Mercaptopyruvate. 3-Mercaptolactate + NAD+ <=> Mercaptopyruvate + NADH + H+ (R03104, EC 1.1.1.27). Catalysed by L-lactate dehydrogenase: ldh.
- UDP-N-acetylmuramoyl-L-alanine <=> UDP-N-acetylmuramate. ATP + UDP-N-acetylmuramate + L-Alanine <=> ADP + Orthophosphate + UDP-N-acetylmuramoyl-L-alanine (R03193, EC 6.3.2.8). Catalysed by UDP-N-acetylmuramate--alanine ligase: KPNIH29_04305.
- O-Acetyl-L-homoserine <=> L-Cystathionine. O-Acetyl-L-homoserine + L-Cysteine <=> L-Cystathionine + Acetate (R03217, EC 2.5.1.48). Catalysed by cystathionine gamma-synthase: KPNIH29_00415.
- 3-Hydroxyphenylacetate <=> 3,4-Dihydroxyphenylacetate. 3-Hydroxyphenylacetate + Oxygen + NADH + H+ <=> 3,4-Dihydroxyphenylacetate + NAD+ + H2O (R03299, EC 1.14.14.9). Catalysed by 4-hydroxyphenylacetate 3-monooxygenase: KPNIH29_03415; flavin reductase (NADH): hpaC.
- 2-Carboxy-2,5-dihydro-5-oxofuran-2-acetate <=> 3-Carboxy-cis,cis-muconate (R03307, EC 5.5.1.2). Catalysed by 3-carboxy-cis,cis-muconate cycloisomerase: KPNIH29_12415.
- 3-Carboxy-cis,cis-muconate <=> 3,4-Dihydroxybenzoate. 3,4-Dihydroxybenzoate + Oxygen <=> 3-Carboxy-cis,cis-muconate (R01631, EC 1.13.11.3). Catalysed by protocatechuate 3,4-dioxygenase, alpha subunit: KPNIH29_14665; protocatechuate 3,4-dioxygenase, beta subunit: KPNIH29_14660.
- (R)-3-(4-Hydroxyphenyl)lactate <=> 3-(4-Hydroxyphenyl)pyruvate. (R)-3-(4-Hydroxyphenyl)lactate + NAD+ <=> 3-(4-Hydroxyphenyl)pyruvate + NADH + H+ (R03337, EC 1.1.1.237). Catalysed by hydroxycarboxylate dehydrogenase B: KPNIH29_15355.
- (R)-3-(4-Hydroxyphenyl)lactate <=> 3-(4-Hydroxyphenyl)pyruvate. (R)-3-(4-Hydroxyphenyl)lactate + NADP+ <=> 3-(4-Hydroxyphenyl)pyruvate + NADPH + H+ (R03339, EC 1.1.1.237). Catalysed by hydroxycarboxylate dehydrogenase B: KPNIH29_15355.
- 3-(2,3-Dihydroxyphenyl)propanoate <=> 2-Hydroxy-6-oxonona-2,4-diene-1,9-dioate. 3-(2,3-Dihydroxyphenyl)propanoate + Oxygen <=> 2-Hydroxy-6-oxonona-2,4-diene-1,9-dioate (R04376, EC 1.13.11.16). Catalysed by 2,3-dihydroxyphenylpropionate 1,2-dioxygenase: mhpB.
- 2-Carboxy-2,5-dihydro-5-oxofuran-2-acetate <=> 2-Oxo-2,3-dihydrofuran-5-acetate. 2-Carboxy-2,5-dihydro-5-oxofuran-2-acetate <=> 2-Oxo-2,3-dihydrofuran-5-acetate + CO2 (R03470, EC 4.1.1.44). Catalysed by 4-carboxymuconolactone decarboxylase: KPNIH29_00435, KPNIH29_12425, KPNIH29_12985, KPNIH29_22035.
- 2',3'-Cyclic AMP <=> 3'-AMP. 2',3'-Cyclic AMP + H2O <=> 3'-AMP (R03537, EC 3.1.4.16). Catalysed by 2',3'-cyclic-nucleotide 2'-phosphodiesterase / 3'-nucleotidase: cpdB (KPNIH29_02425).
- 3'-AMP <=> Adenosine. 3'-AMP + H2O <=> Adenosine + Orthophosphate (R01562, EC 3.1.3.6). Catalysed by 2',3'-cyclic-nucleotide 2'-phosphodiesterase / 3'-nucleotidase: cpdB; 5'/3'-nucleotidase: surE.
- 2',3'-Cyclic UMP <=> 3'-UMP. 2',3'-Cyclic UMP + H2O <=> 3'-UMP (R03538, EC 3.1.4.16). Catalysed by 2',3'-cyclic-nucleotide 2'-phosphodiesterase / 3'-nucleotidase: cpdB.
- 3'-UMP <=> Uridine. 3'-UMP + H2O <=> Uridine + Orthophosphate (R01877, EC 3.1.3.6). Catalysed by 2',3'-cyclic-nucleotide 2'-phosphodiesterase / 3'-nucleotidase: cpdB; 5'/3'-nucleotidase: surE.
- Carbamate <=> Carbamoyl phosphate. ATP + Carbamate <=> ADP + Carbamoyl phosphate (R01395, EC 6.3.5.5). Catalysed by carbamoyl-phosphate synthase large subunit: carB; carbamoyl-phosphate synthase small subunit: KPNIH29_04010.
- D-Allose 6-phosphate <=> D-Allulose 6-phosphate (R09030, EC 5.3.1.6). Catalysed by ribose 5-phosphate isomerase B: KPNIH29_10020.
- L-Selenocysteine <=> L-Alanine + Hydrogen selenide. L-Selenocysteine + Reduced acceptor <=> Hydrogen selenide + L-Alanine + Acceptor (R03599, EC 4.4.1.16). Catalysed by cysteine desulfurase / selenocysteine lyase: KPNIH29_15610.
- Hydrogen selenide <=> Selenophosphoric acid. ATP + Hydrogen selenide + H2O <=> AMP + Selenophosphoric acid + Orthophosphate (R03595, EC 2.7.9.3). Catalysed by selenide, water dikinase: KPNIH29_10740.
- Selenophosphoric acid <=> L-Selenocysteinyl-tRNA(Sec). L-Seryl-tRNA(Sec) + Selenophosphoric acid <=> L-Selenocysteinyl-tRNA(Sec) + Orthophosphate (R08219, EC 2.9.1.1). Catalysed by L-seryl-tRNA(Ser) seleniumtransferase: KPNIH29_02610, KPNIH29_25250.
- Linoleate <=> Phosphatidylcholine. Phosphatidylcholine + H2O <=> 1-Acyl-sn-glycero-3-phosphocholine + Linoleate (R07064, EC 3.1.1.4). Catalysed by phospholipase A1/A2: KPNIH29_00850.
- Glutaminyl-tRNA <=> L-Glutamine. ATP + L-Glutamine + tRNA(Gln) <=> AMP + Diphosphate + Glutaminyl-tRNA (R03652, EC 6.1.1.18). Catalysed by glutaminyl-tRNA synthetase: KPNIH29_07865.
- Aminoacetone <=> Methylglyoxal. Aminoacetone + H2O + Oxygen <=> Methylglyoxal + Ammonia + Hydrogen peroxide (R02529, EC 1.4.3.21). Catalysed by primary-amine oxidase: tynA.
- Phylloquinone <=> Phylloquinol. Phylloquinone + NADH + H+ <=> Phylloquinol + NAD+ (R03816, EC 1.6.5.2). Catalysed by NAD(P)H dehydrogenase (quinone): KPNIH29_03285; NAD(P)H dehydrogenase (quinone): KPNIH29_09525; NAD(P)H dehydrogenase (quinone): KPNIH29_02415.
- 2',3'-Cyclic CMP <=> 3'-CMP. 2',3'-Cyclic CMP + H2O <=> 3'-CMP (R03929, EC 3.1.4.16). Catalysed by 2',3'-cyclic-nucleotide 2'-phosphodiesterase / 3'-nucleotidase: cpdB.
- 3'-CMP <=> Cytidine. 3'-CMP + H2O <=> Cytidine + Orthophosphate (R02370, EC 3.1.3.6). Catalysed by 2',3'-cyclic-nucleotide 2'-phosphodiesterase / 3'-nucleotidase: cpdB; 5'/3'-nucleotidase: surE.
- 3-Hydroxyisovaleryl-CoA <=> 3-Methylcrotonyl-CoA. 3-Hydroxyisovaleryl-CoA <=> 3-Methylcrotonyl-CoA + H2O (R04137, EC 4.2.1.17). Catalysed by enoyl-CoA hydratase: KPNIH29_11800; 3-hydroxyacyl-CoA dehydrogenase / enoyl-CoA hydratase / 3-hydroxybutyryl-CoA epimerase: fadJ; 3-hydroxyacyl-CoA dehydrogenase / enoyl-CoA hydratase / 3-hydroxybutyryl-CoA epimerase / enoyl-CoA isomerase: fadB.
- 2-Aminoethylphosphonate <=> Phosphonoacetaldehyde. 2-Aminoethylphosphonate + Pyruvate <=> Phosphonoacetaldehyde + L-Alanine (R04152, EC 2.6.1.37). Catalysed by 2-aminoethylphosphonate-pyruvate transaminase: KPNIH29_25980.
- alpha-D-Galactosyl-(1->4)-beta-D-galactosyl-(1->4)-beta-D-glucosyl-(1<->1)-ceramide <=> Lactosylceramide. alpha-D-Galactosyl-(1->4)-beta-D-galactosyl-(1->4)-beta-D-glucosyl-(1<->1)-ceramide + H2O <=> D-Galactose + Lactosylceramide (R03618, EC 3.2.1.22). Catalysed by alpha-galactosidase: KPNIH29_01870; alpha-galactosidase: KPNIH29_00260.
- (2S,3S)-3-Hydroxy-2-methylbutanoyl-CoA <=> 2-Methylacetoacetyl-CoA. (2S,3S)-3-Hydroxy-2-methylbutanoyl-CoA + NAD+ <=> 2-Methylacetoacetyl-CoA + NADH + H+ (R04203, EC 1.1.1.35). Catalysed by 3-hydroxyacyl-CoA dehydrogenase / enoyl-CoA hydratase / 3-hydroxybutyryl-CoA epimerase: fadJ; 3-hydroxyacyl-CoA dehydrogenase / enoyl-CoA hydratase / 3-hydroxybutyryl-CoA epimerase / enoyl-CoA isomerase: fadB.
- (2S,3S)-3-Hydroxy-2-methylbutanoyl-CoA <=> 2-Methylbut-2-enoyl-CoA. (2S,3S)-3-Hydroxy-2-methylbutanoyl-CoA <=> 2-Methylbut-2-enoyl-CoA + H2O (R04204, EC 4.2.1.17). Catalysed by enoyl-CoA hydratase: KPNIH29_11800; 3-hydroxyacyl-CoA dehydrogenase / enoyl-CoA hydratase / 3-hydroxybutyryl-CoA epimerase: fadJ; 3-hydroxyacyl-CoA dehydrogenase / enoyl-CoA hydratase / 3-hydroxybutyryl-CoA epimerase / enoyl-CoA isomerase: fadB.
- (1E)-4-Oxobut-1-ene-1,2,4-tricarboxylate <=> (1E,3E)-4-Hydroxybuta-1,3-diene-1,2,4-tricarboxylate (R07839, EC 5.3.2.8). Catalysed by 4-oxalomesaconate tautomerase: KPNIH29_25900.
- 4-Hydroxyphenylethanol <=> 4-Hydroxyphenylacetaldehyde. 4-Hydroxyphenylethanol + NAD+ <=> 4-Hydroxyphenylacetaldehyde + NADH + H+ (R04304, EC 1.1.1.90). Catalysed by aryl-alcohol dehydrogenase: KPNIH29_14645.
- 4-Carboxy-4-hydroxy-2-oxoadipate <=> (1E)-4-Oxobut-1-ene-1,2,4-tricarboxylate. 4-Carboxy-4-hydroxy-2-oxoadipate <=> (1E)-4-Oxobut-1-ene-1,2,4-tricarboxylate + H2O (R04478, EC 4.2.1.83). Catalysed by 4-oxalomesaconate hydratase: KPNIH29_25910.
- 3-(3-Hydroxyphenyl)propanoic acid <=> 3-(2,3-Dihydroxyphenyl)propanoate. 3-(3-Hydroxyphenyl)propanoic acid + Oxygen + NADH + H+ <=> 3-(2,3-Dihydroxyphenyl)propanoate + H2O + NAD+ (R06786, EC 1.14.13.127). Catalysed by 3-(3-hydroxy-phenyl)propionate hydroxylase: mhpA.
- Phenylpropanoate <=> cis-3-(Carboxy-ethyl)-3,5-cyclo-hexadiene-1,2-diol. Phenylpropanoate + Oxygen + NADH + H+ <=> cis-3-(Carboxy-ethyl)-3,5-cyclo-hexadiene-1,2-diol + NAD+ (R06782, EC 1.14.12.19). Catalysed by 3-phenylpropionate/trans-cinnamate dioxygenase ferredoxin reductase component: KPNIH29_19740, KPNIH29_22320; 3-phenylpropionate/trans-cinnamate dioxygenase subunit alpha: KPNIH29_19720; 3-phenylpropionate/trans-cinnamate dioxygenase subunit beta: KPNIH29_19725; 3-phenylpropionate/trans-cinnamate dioxygenase ferredoxin component: KPNIH29_19730.
- cis-3-(Carboxy-ethyl)-3,5-cyclo-hexadiene-1,2-diol <=> 3-(2,3-Dihydroxyphenyl)propanoate. cis-3-(Carboxy-ethyl)-3,5-cyclo-hexadiene-1,2-diol + NAD+ <=> 3-(2,3-Dihydroxyphenyl)propanoate + NADH + H+ (R06784, EC 1.3.1.87). Catalysed by 2,3-dihydroxy-2,3-dihydrophenylpropionate dehydrogenase: KPNIH29_19735.
- Se-Methyl-L-selenocysteine <=> Methaneselenol. Se-Methyl-L-selenocysteine + H2O <=> Pyruvate + Ammonia + Methaneselenol (R09366, EC 4.4.1.1). Catalysed by cystathionine gamma-lyase: KPNIH29_22530.
- L-Selenocysteine <=> L-Selenocystathionine. O-Phosphorylhomoserine + L-Selenocysteine <=> L-Selenocystathionine + Orthophosphate (R04944, EC 2.5.1.48). Catalysed by cystathionine gamma-synthase: KPNIH29_00415.
- L-Selenocystathionine <=> Selenohomocysteine. L-Selenocystathionine + H2O <=> Selenohomocysteine + Ammonia + Pyruvate (R04941, EC 4.4.1.13). Catalysed by cysteine-S-conjugate beta-lyase: KPNIH29_22620; cysteine-S-conjugate beta-lyase: KPNIH29_11995, KPNIH29_26955.
- Selenohomocysteine <=> L-Selenomethionine. Selenohomocysteine + 5-Methyltetrahydropteroyltri-L-glutamate <=> L-Selenomethionine + Tetrahydropteroyltri-L-glutamate (R09365, EC 2.1.1.13, 2.1.1.14). Catalysed by 5-methyltetrahydrofolate--homocysteine methyltransferase: metH; 5-methyltetrahydropteroyltriglutamate--homocysteine methyltransferase: KPNIH29_00895, KPNIH29_15705.
- L-Selenomethionine <=> Methaneselenol. L-Selenomethionine + H2O <=> Methaneselenol + Ammonia + 2-Oxobutanoate (R04770, EC 4.4.1.1). Catalysed by cystathionine gamma-lyase: KPNIH29_22530.
- L-Selenomethionine <=> Selenomethionyl-tRNA(Met). ATP + L-Selenomethionine + tRNA(Met) <=> AMP + Diphosphate + Selenomethionyl-tRNA(Met) (R04773, EC 6.1.1.10). Catalysed by methionyl-tRNA synthetase: metG (KPNIH29_18070).
- L-Selenocysteine <=> L-Selenocystathionine. O-Succinyl-L-homoserine + L-Selenocysteine <=> L-Selenocystathionine + Succinate (R04946, EC 2.5.1.48). Catalysed by cystathionine gamma-synthase: KPNIH29_00415.
- 2',3'-Cyclic GMP <=> Guanosine 3'-phosphate. 2',3'-Cyclic GMP + H2O <=> Guanosine 3'-phosphate (R05135, EC 3.1.4.16). Catalysed by 2',3'-cyclic-nucleotide 2'-phosphodiesterase / 3'-nucleotidase: cpdB.
- Guanosine 3'-phosphate <=> Guanosine. Guanosine 3'-phosphate + H2O <=> Guanosine + Orthophosphate (R02148, EC 3.1.3.6). Catalysed by 2',3'-cyclic-nucleotide 2'-phosphodiesterase / 3'-nucleotidase: cpdB; 5'/3'-nucleotidase: surE.
- trans-3-Chloroallyl aldehyde <=> trans-3-Chloro-2-propene-1-ol. trans-3-Chloro-2-propene-1-ol + NAD+ <=> trans-3-Chloroallyl aldehyde + NADH + H+ (R05233, EC 1.1.1.1). Catalysed by alcohol dehydrogenase: KPNIH29_00275; S-(hydroxymethyl)glutathione dehydrogenase / alcohol dehydrogenase: KPNIH29_14680; acetaldehyde dehydrogenase / alcohol dehydrogenase: KPNIH29_15955; alcohol dehydrogenase, propanol-preferring: adhP.
- cis-3-Chloroallyl aldehyde <=> cis-3-Chloro-2-propene-1-ol. cis-3-Chloro-2-propene-1-ol + NAD+ <=> cis-3-Chloroallyl aldehyde + NADH + H+ (R05234, EC 1.1.1.1). Catalysed by alcohol dehydrogenase: KPNIH29_00275; S-(hydroxymethyl)glutathione dehydrogenase / alcohol dehydrogenase: KPNIH29_14680; acetaldehyde dehydrogenase / alcohol dehydrogenase: KPNIH29_15955; alcohol dehydrogenase, propanol-preferring: adhP.
- cis-2-Chloro-4-carboxymethylenebut-2-en-1,4-olide <=> 2-Chloromaleylacetate. cis-2-Chloro-4-carboxymethylenebut-2-en-1,4-olide + H2O <=> 2-Chloromaleylacetate (R05511, EC 3.1.1.45). Catalysed by carboxymethylenebutenolidase: KPNIH29_00900.
- D-Arabitol <=> D-Xylulose. D-Arabitol + NAD+ <=> D-Xylulose + NADH + H+ (R05604, EC 1.1.1.11). Catalysed by D-arabinitol 4-dehydrogenase: KPNIH29_17980.
- D-Galactarate <=> 5-Dehydro-4-deoxy-D-glucarate. D-Galactarate <=> 5-Dehydro-4-deoxy-D-glucarate + H2O (R05608, EC 4.2.1.42). Catalysed by galactarate dehydratase: garD (KPNIH29_23230).
- Reduced riboflavin <=> Riboflavin. Reduced riboflavin + NADP+ <=> Riboflavin + NADPH + H+ (R05707, EC 1.5.1.41). Catalysed by NAD(P)H-flavin reductase: fre.
- Cobalt-precorrin 3 <=> Cobalt-precorrin 4. Cobalt-precorrin 3 + S-Adenosyl-L-methionine <=> Cobalt-precorrin 4 + S-Adenosyl-L-homocysteine (R05809, EC 2.1.1.131). Catalysed by precorrin-3B C17-methyltransferase / cobalt-factor III methyltransferase: cbiH.
- D-Sorbitol <=> Sorbitol 6-phosphate. Protein N(pi)-phospho-L-histidine + D-Sorbitol <=> Protein histidine + Sorbitol 6-phosphate (R05820, EC 2.7.1.198). Catalysed by glucitol/sorbitol PTS system EIIA component: KPNIH29_10015, KPNIH29_20660; glucitol/sorbitol PTS system EIIB component: srlE (KPNIH29_20655); glucitol/sorbitol PTS system EIIC component: srlA (KPNIH29_20650).
- Sorbitol 6-phosphate <=> D-Fructose 6-phosphate. Sorbitol 6-phosphate + NAD+ <=> D-Fructose 6-phosphate + NADH + H+ (R07133, EC 1.1.1.140). Catalysed by sorbitol-6-phosphate 2-dehydrogenase: KPNIH29_20665.
- L-Allothreonine <=> Glycine. L-Allothreonine <=> Glycine + Acetaldehyde (R06171, EC 4.1.2.48). Catalysed by threonine aldolase: KPNIH29_08920.
- (R,R)-Tartaric acid <=> 2-Hydroxy-3-oxosuccinate. (R,R)-Tartaric acid + NAD+ <=> 2-Hydroxy-3-oxosuccinate + NADH + H+ (R06180, EC 1.1.1.93). Catalysed by tartrate dehydrogenase/decarboxylase / D-malate dehydrogenase: KPNIH29_09455.
- 1-(1-Alkenyl)-sn-glycero-3-phosphoethanolamine <=> O-1-Alk-1-enyl-2-acyl-sn-glycero-3-phosphoethanolamine. O-1-Alk-1-enyl-2-acyl-sn-glycero-3-phosphoethanolamine + H2O <=> 1-(1-Alkenyl)-sn-glycero-3-phosphoethanolamine + Carboxylate (R07379, EC 3.1.1.4). Catalysed by phospholipase A1/A2: KPNIH29_00850.
- (R)-Lipoate <=> Lipoyl-AMP. ATP + (R)-Lipoate <=> Diphosphate + Lipoyl-AMP (R07770, EC 6.3.1.20). Catalysed by lipoate---protein ligase: lplA.
- 2-Fluorobenzoate <=> 2-Fluorocyclohexadiene-cis,cis-1,2-diol-1-carboxylate. 2-Fluorobenzoate + NADH + H+ + Oxygen <=> 2-Fluorocyclohexadiene-cis,cis-1,2-diol-1-carboxylate + NAD+ (R08100, EC 1.14.12.10). Catalysed by benzoate/toluate 1,2-dioxygenase subunit alpha: KPNIH29_14255; benzoate/toluate 1,2-dioxygenase subunit beta: KPNIH29_14250; benzoate/toluate 1,2-dioxygenase reductase component: KPNIH29_14245.
- 3-Fluorobenzoate <=> 5-Fluorocyclohexadiene-cis,cis-1,2-diol-1-carboxylate. 3-Fluorobenzoate + NADH + H+ + Oxygen <=> 5-Fluorocyclohexadiene-cis,cis-1,2-diol-1-carboxylate + NAD+ (R08109, EC 1.14.12.10). Catalysed by benzoate/toluate 1,2-dioxygenase subunit alpha: KPNIH29_14255; benzoate/toluate 1,2-dioxygenase subunit beta: KPNIH29_14250; benzoate/toluate 1,2-dioxygenase reductase component: KPNIH29_14245.
- 5-Fluorocyclohexadiene-cis,cis-1,2-diol-1-carboxylate <=> 4-Fluorocatechol. 5-Fluorocyclohexadiene-cis,cis-1,2-diol-1-carboxylate + NAD+ <=> 4-Fluorocatechol + NADH + CO2 + H+ (R08112, EC 1.3.1.25). Catalysed by dihydroxycyclohexadiene carboxylate dehydrogenase: benD.
- 4-Fluorocatechol <=> 3-Fluoro-cis,cis-muconate. 4-Fluorocatechol + Oxygen <=> 3-Fluoro-cis,cis-muconate (R08115, EC 1.13.11.1). Catalysed by catechol 1,2-dioxygenase: KPNIH29_14260.
- 3-Fluoro-cis,cis-muconate <=> 4-Fluoromuconolactone (R08116, EC 5.5.1.1). Catalysed by muconate cycloisomerase: KPNIH29_14270.
- 4-Fluoromuconolactone <=> 2-Maleylacetate. 4-Fluoromuconolactone + H2O <=> 2-Maleylacetate + Hydrofluoric acid (R08121, EC 3.1.1.45). Catalysed by carboxymethylenebutenolidase: KPNIH29_00900.
- 4-Fluorobenzoate <=> 4-Fluorocyclohexadiene-cis,cis-1,2-diol-1-carboxylate. 4-Fluorobenzoate + NADH + H+ + Oxygen <=> 4-Fluorocyclohexadiene-cis,cis-1,2-diol-1-carboxylate + NAD+ (R08110, EC 1.14.12.10). Catalysed by benzoate/toluate 1,2-dioxygenase subunit alpha: KPNIH29_14255; benzoate/toluate 1,2-dioxygenase subunit beta: KPNIH29_14250; benzoate/toluate 1,2-dioxygenase reductase component: KPNIH29_14245.
- 4-Fluorocyclohexadiene-cis,cis-1,2-diol-1-carboxylate <=> 4-Fluorocatechol. 4-Fluorocyclohexadiene-cis,cis-1,2-diol-1-carboxylate + NAD+ <=> 4-Fluorocatechol + NADH + CO2 + H+ (R08113, EC 1.3.1.25). Catalysed by dihydroxycyclohexadiene carboxylate dehydrogenase: benD.
- Ethanol <=> Acetaldehyde. Ethanol + Ubiquinone <=> Acetaldehyde + Ubiquinol (R09479, EC 1.1.5.5). Catalysed by alcohol dehydrogenase (quinone), cytochrome c subunit: KPNIH29_15310.
- FADH2 <=> FAD. FADH2 + NAD+ <=> FAD + NADH + H+ (R09748, EC 1.5.1.36). Catalysed by flavin reductase (NADH): hpaC.
- Reduced riboflavin <=> Riboflavin. Reduced riboflavin + NAD+ <=> Riboflavin + NADH + H+ (R09750, EC 1.5.1.36, 1.5.1.41). Catalysed by flavin reductase (NADH): hpaC; NAD(P)H-flavin reductase: fre.
- 1D-chiro-Inositol <=> 1-Keto-D-chiro-inositol. 1D-chiro-Inositol + NAD+ <=> 1-Keto-D-chiro-inositol + NADH + H+ (R09951, EC 1.1.1.369). Catalysed by myo-inositol 2-dehydrogenase / D-chiro-inositol 1-dehydrogenase: KPNIH29_02810, KPNIH29_06785.
- 1-Keto-D-chiro-inositol <=> 2,4,6/3,5-Pentahydroxycyclohexanone (R09952, EC 5.3.99.11). Catalysed by 2-keto-myo-inositol isomerase: KPNIH29_02770.
- Linamarin <=> Acetone cyanohydrin. Linamarin + H2O <=> Acetone cyanohydrin + beta-D-Glucose (R10040, EC 3.2.1.21). Catalysed by beta-glucosidase: KPNIH29_18115.
- Biotin sulfoxide <=> Biotin. Biotin sulfoxide + NADPH + H+ <=> Biotin + NADP+ + H2O (R10127, EC 1.-.-.-). Catalysed by biotin/methionine sulfoxide reductase: KPNIH29_07560, KPNIH29_25095.
- Propane-1,2-diol <=> Hydroxyacetone. Propane-1,2-diol + NAD+ <=> Hydroxyacetone + NADH + H+ (R10717, EC 1.1.1.6). Catalysed by glycerol dehydrogenase: gldA.
- L-Allothreonine <=> L-2-Amino-3-oxobutanoic acid. L-Allothreonine + NADP+ <=> L-2-Amino-3-oxobutanoic acid + NADPH + H+ (R10851, EC 1.1.1.381). Catalysed by 3-hydroxy acid dehydrogenase / malonic semialdehyde reductase: KPNIH29_12670.
- (S)-2-Aminobutanoate <=> 2-Oxobutanoate. (S)-2-Aminobutanoate + 2-Oxoglutarate <=> 2-Oxobutanoate + L-Glutamate (R10991, EC 2.6.1.42). Catalysed by branched-chain amino acid aminotransferase: KPNIH29_00600.
- (S)-2-Aminobutanoate <=> gamma-L-Glutamyl-L-2-aminobutyrate. ATP + L-Glutamate + (S)-2-Aminobutanoate <=> ADP + Orthophosphate + gamma-L-Glutamyl-L-2-aminobutyrate (R10993, EC 6.3.2.2). Catalysed by glutamate---cysteine ligase: KPNIH29_20555.
- gamma-L-Glutamyl-L-2-aminobutyrate <=> Ophthalmate. ATP + gamma-L-Glutamyl-L-2-aminobutyrate + Glycine <=> ADP + Orthophosphate + Ophthalmate (R10994, EC 6.3.2.3). Catalysed by glutathione synthase: KPNIH29_22400.
- (R)-Lipoate <=> Enzyme N6-(lipoyl)lysine. ATP + (R)-Lipoate + [Lipoyl-carrier protein]-L-lysine <=> Protein N6-(lipoyl)lysine + AMP + Diphosphate (R11143, EC 6.3.1.20). Catalysed by lipoate---protein ligase: lplA.
- Oxamate <=> Oxalate. Oxamate + H2O <=> Oxalate + Ammonia (R11617, EC 3.5.1.126). Catalysed by oxamate amidohydrolase: KPNIH29_13670.
- H. pylori KDO2-lipid IVA <=> Stearoyl-KDO2-lipid IVA. Octadecanoyl-[acyl-carrier protein] + H. pylori KDO2-lipid IVA <=> Stearoyl-KDO2-lipid IVA + Acyl-carrier protein (R12193, EC 2.3.1.-). Catalysed by Kdo2-lipid IVA lauroyltransferase/acyltransferase: KPNIH29_06730, KPNIH29_09715.
- Acyl-[acyl-carrier protein] <=> Acyl phosphate. Acyl-[acyl-carrier protein] + Orthophosphate <=> Acyl phosphate + Acyl-carrier protein (R12240, EC 2.3.1.274). Catalysed by phosphate acyltransferase: KPNIH29_09820.
- (R)-Lipoate <=> Lipoylprotein. ATP + (R)-Lipoate + Glycine cleavage system H <=> Lipoylprotein + AMP + Diphosphate (R12433, EC 6.3.1.20). Catalysed by lipoate---protein ligase: lplA.
- Dihydrolipoate <=> Dihydrolipoyl-AMP. ATP + Dihydrolipoate <=> Dihydrolipoyl-AMP + Diphosphate (R12434). Catalysed by lipoate---protein ligase: lplA.
- Daidzin <=> Daidzein. Daidzin + H2O <=> Daidzein + beta-D-Glucose (R13051, EC 3.2.1.21). Catalysed by beta-glucosidase: KPNIH29_18115.
- Acyl-[acyl-carrier protein] + Malonyl-[acyl-carrier protein] <=> 3-Oxoacyl-[acyl-carrier protein] + CO2 + Acyl-carrier protein (R02768, EC 2.3.1.179, 2.3.1.41). Catalysed by 3-oxoacyl-[acyl-carrier-protein] synthase I: KPNIH29_18880; 3-oxoacyl-[acyl-carrier-protein] synthase II: KPNIH29_09845, KPNIH29_13720.

Other genes on the map:
- KPNIH29_08070: hypothetical protein [K00424; EC 7.1.1.7]
- KPNIH29_26375: ATP synthase F0F1 subunit A [K02108]
- KPNIH29_26365: ATP F0F1 synthase subunit B [K02109]
- KPNIH29_26355: ATP F0F1 synthase subunit alpha [K02111; EC 7.1.2.2, 7.2.2.1]
- KPNIH29_26345: ATP synthase F0F1 subunit beta [K02112; EC 7.1.2.2, 7.2.2.1]
- atpC (KPNIH29_26340): F-type H+-transporting ATPase subunit epsilon [K02114]
- KPNIH29_05880: cytochrome o ubiquinol oxidase subunit III [K02299]
- KPNIH29_21270: hypothetical protein [K02431; EC 5.1.3.29]
- nagB (KPNIH29_07855): glucosamine-6-phosphate deaminase [K02564; EC 3.5.99.6]
- KPNIH29_25370: ADP-heptose--LPS heptosyltransferase [K02841; EC 2.4.99.23]
- KPNIH29_25365: ADP-heptose--LPS heptosyltransferase [K02843; EC 2.4.99.24]
- KPNIH29_25395: glycosyl transferase family 9 [K02849; EC 2.4.99.25]
- KPNIH29_04270: cell division protein FtsI [K03587; EC 3.4.16.4]
- KPNIH29_16680: peptidoglycan synthase [K03587; EC 3.4.16.4]
- mtgA (KPNIH29_23630): peptidoglycan transglycosylase [K03814; EC 2.4.99.28]
- KPNIH29_09910: NADH dehydrogenase [K03885; EC 1.6.5.9]
- mrcB (KPNIH29_04690): bifunctional glycosyl transferase\/transpeptidase [K05365; EC 2.4.99.28, 3.4.16.4]
- mrcA (KPNIH29_24350): penicillin-binding protein 1A [K05366; EC 2.4.99.28, 3.4.16.4]
- KPNIH29_19605: penicillin-binding protein 1C [K05367; EC 2.4.99.28]
- KPNIH29_07690: penicillin-binding protein 2 [K05515; EC 3.4.16.4]
- KPNIH29_13925: penicillin-binding protein [K05515; EC 3.4.16.4]
- KPNIH29_07675: D-alanyl-D-alanine carboxypeptidase [K07258; EC 3.4.16.4]
- KPNIH29_08750: peptidase M15 [K07258; EC 3.4.16.4]
- KPNIH29_17500: D-alanyl-D-alanine carboxypeptidase [K07258; EC 3.4.16.4]
- KPNIH29_23505: D-alanyl-D-alanine carboxypeptidase [K07259; EC 3.4.16.4, 3.4.21.-]
- KPNIH29_16555: hypothetical protein [K29029; EC 5.3.2.2]
- KPNIH29_15655: lactate dehydrogenase [K29125; EC 1.1.5.15]
- lldD (KPNIH29_25295): lactate dehydrogenase [K29125; EC 1.1.5.15]

Modules complete in this genome:
- Valine/isoleucine biosynthesis, pyruvate => valine / 2-oxobutanoate => isoleucine (M00019)
- Serine biosynthesis, glycerate-3P => serine (M00020)
- Cysteine biosynthesis, serine => cysteine (M00021)
- Shikimate pathway, phosphoenolpyruvate + erythrose-4P => chorismate (M00022)
- Tryptophan biosynthesis, chorismate => tryptophan (M00023)
- Phenylalanine biosynthesis, chorismate => phenylpyruvate => phenylalanine (M00024)
- Tyrosine biosynthesis, chorismate => HPP => tyrosine (M00025)
- Riboflavin biosynthesis, plants and bacteria, GTP => riboflavin/FMN/FAD (M00125)
- Tetrahydrofolate biosynthesis, GTP => THF (M00126)
- Fumarate reductase, prokaryotes (M00150)
- C10-C20 isoprenoid biosynthesis, bacteria (M00364)
- Histidine biosynthesis, PRPP => histidine (M00026)
- Ornithine biosynthesis, glutamate => ornithine (M00028)
- Methionine degradation (M00035)
- Thiamine biosynthesis, prokaryotes, AIR (+ DXP/tyrosine) => TMP/TPP (M00127)
- De novo purine biosynthesis, PRPP + glutamine => IMP (M00048)
- Adenine ribonucleotide biosynthesis, IMP => ADP,ATP (M00049)
- Guanine ribonucleotide biosynthesis, IMP => GDP,GTP (M00050)
- Pyrimidine ribonucleotide biosynthesis, UMP => UDP/UTP,CDP/CTP (M00052)
- Deoxyribonucleotide biosynthesis, ADP/GDP/CDP/UDP => dATP/dGTP/dCTP/dUTP (M00053)
- Methionine salvage pathway (M00034)
- beta-Oxidation, acyl-CoA synthesis (M00086)
- Polyamine biosynthesis, arginine => agmatine => putrescine => spermidine (M00133)
- GABA biosynthesis, prokaryotes, putrescine => GABA (M00136)
- KDO2-lipid A biosynthesis, Raetz pathway, LpxL-LpxM type (M00060)
- Glucuronate degradation, glucuronate => pyruvate + glyceraldehyde-3P (M00061)
- CMP-KDO biosynthesis, ribulose-5P => CMP-KDO (M00063)
- ADP-LDmanHep biosynthesis, sedoheptulose-7P => ADP-LDmanHep (M00064)
- Cytochrome bd ubiquinol oxidase (M00153)
- Cysteine biosynthesis, homocysteine + serine => cysteine (M00338)
- Histidine degradation, histidine => N-formiminoglutamate => glutamate (M00045)
- NADH:quinone oxidoreductase, prokaryotes (M00144)
- Succinate dehydrogenase, prokaryotes (M00149)
- Citrate cycle, first carbon oxidation, oxaloacetate => 2-oxoglutarate (M00010)
- Citrate cycle, second carbon oxidation, 2-oxoglutarate => oxaloacetate (M00011)
- Glyoxylate cycle (M00012)
- Glycolysis, core module involving three-carbon compounds (M00002)
- Gluconeogenesis, oxaloacetate => fructose-6P (M00003)
- Pentose phosphate pathway (Pentose phosphate cycle) (M00004)
- PRPP biosynthesis, ribose-5P => PRPP (M00005)
- Pentose phosphate pathway, oxidative phase, glucose-6P => ribulose-5P (M00006)
- Glycolysis (Embden-Meyerhof pathway), glucose => pyruvate (M00001)
- NAD biosynthesis, aspartate => quinolinate => NAD (M00115)
- Menaquinone biosynthesis, chorismate (+ polyprenyl-PP) => menaquinol (M00116)
- Ubiquinone biosynthesis, prokaryotes, chorismate (+ polyprenyl-PP) => ubiquinol (M00117)
- Glutathione biosynthesis, glutamate => glutathione (M00118)
- Pantothenate biosynthesis, valine/L-aspartate => pantothenate (M00119)
- Pentose phosphate pathway, non-oxidative phase, fructose-6P => ribose-5P (M00007)
- Entner-Doudoroff pathway, glucose-6P => glyceraldehyde-3P + pyruvate (M00008)
- Citrate cycle (TCA cycle, Krebs cycle) (M00009)
- Proline biosynthesis, glutamate => proline (M00015)
- Lysine biosynthesis, succinyl-DAP pathway, aspartate => lysine (M00016)
- Methionine biosynthesis, aspartate => homoserine => methionine (M00017)
- Threonine biosynthesis, aspartate => homoserine => threonine (M00018)
- Coenzyme A biosynthesis, pantothenate => CoA (M00120)
- Heme biosynthesis, plants and bacteria, glutamate => heme (M00121)
- Cobalamin biosynthesis, cobyrinate a,c-diamide => cobalamin (M00122)
- Biotin biosynthesis, pimeloyl-ACP/CoA => biotin (M00123)
- Pyridoxal phosphate biosynthesis, erythrose-4P => pyridoxal-P (M00124)
- C5 isoprenoid biosynthesis, non-mevalonate pathway (M00096)
- Assimilatory sulfate reduction, sulfate => H2S (M00176)
- Homoprotocatechuate degradation, homoprotocatechuate => 2-oxohept-3-enedioate (M00533)
- Trans-cinnamate degradation, trans-cinnamate => acetyl-CoA (M00545)
- UDP-Glc biosynthesis, Glc => UDP-Glc (M00549)
- Ascorbate degradation, ascorbate => D-xylulose-5P (M00550)
- Galactonate degradation, De Ley-Doudoroff pathway, galactonate => glycerate-3P (M00552)
- Betaine biosynthesis, choline => betaine (M00555)
- Glycine cleavage system (M00621)
- Galactose degradation, Leloir pathway, galactose => alpha-D-glucose-1P (M00632)
- Und-P-alpha-L-Ara4N biosynthesis, UDP-Glc => UDP-L-Ara4FN => Und-P-alpha-L-Ara4N (M00761)
- Assimilatory nitrate reduction, nitrate => ammonia (M00531)
- UDP-Gal biosynthesis, Gal => UDP-Gal (M00554)
- Dissimilatory nitrate reduction, nitrate => ammonia (M00530)
- Benzoate degradation, benzoate => catechol / methylbenzoate => methylcatechol (M00551)
- Catechol ortho-cleavage, catechol => 3-oxoadipate (M00568)
- Isoleucine biosynthesis, threonine => 2-oxobutanoate => isoleucine (M00570)
- Pimeloyl-ACP biosynthesis, BioC-BioH pathway, malonyl-ACP => pimeloyl-ACP (M00572)
- Galacturonate degradation, bacteria, galacturonate => pyruvate + glyceraldehyde-3P (M00631)
- F-type ATPase, prokaryotes and chloroplasts (M00157)
- Phosphate acetyltransferase-acetate kinase pathway, acetyl-CoA => acetate (M00579)
- Leucine biosynthesis, 2-oxoisovalerate => 2-oxoisocaproate (M00432)
- Fatty acid biosynthesis, initiation (M00082)
- Fatty acid biosynthesis, elongation (M00083)
- CAM (Crassulacean acid metabolism), dark (M00168)
- Pyruvate oxidation, pyruvate => acetyl-CoA (M00307)
- beta-Oxidation (M00087)
- Phosphatidylethanolamine (PE) biosynthesis, PA => PS => PE (M00093)
- Nitrogen fixation, nitrogen => ammonia (M00175)
- Arginine biosynthesis, ornithine => arginine (M00844)
- Siroheme biosynthesis, glutamyl-tRNA => siroheme (M00846)
- Glycogen degradation, glycogen => glucose-6P (M00855)
- dTDP-L-Rha biosynthesis, Glc-1P => dTDP-L-Rha (M00793)
- Glycogen biosynthesis, glucose-1P => glycogen/starch (M00854)
- Arginine succinyltransferase pathway, arginine => glutamate (M00879)
- Lipoic acid biosynthesis, plants and bacteria, octanoyl-ACP => dihydrolipoyl-E2/H (M00881)
- Molybdenum cofactor biosynthesis, GTP => molybdenum cofactor (M00880)
- Phenylacetate degradation, phenylaxetate => acetyl-CoA/succinyl-CoA (M00878)
- Pyrimidine deoxyribonucleotide biosynthesis, UDP => dTTP (M00938)
- Proline degradation, proline => glutamate (M00970)
- Lysine degradation, bacteria, L-lysine => succinate (M00956)
- UDP-GlcNAc biosynthesis, prokaryotes, Fru-6P => UDP-GlcNAc (M00909)
- Thiamine salvage pathway, HMP/HET => TMP (M00899)
- UDP-MurNAc biosynthesis, Fru-6P => UDP-MurNAc (M00995)
- PreQ1 biosynthesis, GTP => 7-Aminomethyl-7-deazaguanine (M00988)
- UDP-GlcA/GalA biosynthesis, UDP-Glc => UDP-GlcA => UDP-GalA (M00999)
- UDP-ManNAcA biosynthesis, UDP-GlcNAc => UDP-ManNAcA (M01014)
- UDP-Galf biosynthesis, UDP-Glc => UDP-Galf (M01004)
- dTDP-D-Fuc4NAc biosynthesis, Glc-1P => dTDP-D-Fuc4NAc (M01025)
- GDP-Man biosynthesis, Fru-6P => GDP-Man (M01000)

Related pathways:
- Glycolysis / Gluconeogenesis; Citrate cycle (TCA cycle); Pentose phosphate pathway; Pentose and glucuronate interconversions; Fructose and mannose metabolism; Galactose metabolism; Ascorbate and aldarate metabolism; Fatty acid biosynthesis; Fatty acid degradation; Mycolic acid biosynthesis; Ubiquinone and other terpenoid-quinone biosynthesis; Oxidative phosphorylation; Arginine biosynthesis; Purine metabolism; Pyrimidine metabolism; Alanine, aspartate and glutamate metabolism; Glycine, serine and threonine metabolism; Monobactam biosynthesis; Cysteine and methionine metabolism; Valine, leucine and isoleucine degradation; Valine, leucine and isoleucine biosynthesis; Lysine biosynthesis; Lysine degradation; Arginine and proline metabolism; Carbapenem biosynthesis; Histidine metabolism; Tyrosine metabolism; Phenylalanine metabolism; Chlorocyclohexane and chlorobenzene degradation; Benzoate degradation; Fluorobenzoate degradation; Tryptophan metabolism; Phenylalanine, tyrosine and tryptophan biosynthesis; Novobiocin biosynthesis; beta-Alanine metabolism; Taurine and hypotaurine metabolism; Phosphonate and phosphinate metabolism; Selenocompound metabolism; Cyanoamino acid metabolism; D-Amino acid metabolism; Glutathione metabolism; Starch and sucrose metabolism; Other glycan degradation; Amino sugar and nucleotide sugar metabolism; Streptomycin biosynthesis; Polyketide sugar unit biosynthesis; Acarbose and validamycin biosynthesis; Lipopolysaccharide biosynthesis; O-Antigen nucleotide sugar biosynthesis; O-Antigen repeat unit biosynthesis; Exopolysaccharide biosynthesis; Peptidoglycan biosynthesis; Teichoic acid biosynthesis; Glycerolipid metabolism; Inositol phosphate metabolism; Glycerophospholipid metabolism; Ether lipid metabolism; alpha-Linolenic acid metabolism; Sphingolipid metabolism; Pyruvate metabolism; Dioxin degradation; Xylene degradation; Toluene degradation; Chloroalkane and chloroalkene degradation; Naphthalene degradation; Aminobenzoate degradation; Glyoxylate and dicarboxylate metabolism; Nitrotoluene degradation; Propanoate metabolism; Styrene degradation; Butanoate metabolism; C5-Branched dibasic acid metabolism; One carbon pool by folate; Methane metabolism; Carbon fixation by Calvin cycle; Other carbon fixation pathways; Thiamine metabolism; Riboflavin metabolism; Vitamin B6 metabolism; Nicotinate and nicotinamide metabolism; Pantothenate and CoA biosynthesis; Biotin metabolism; Lipoic acid metabolism; Folate biosynthesis; Porphyrin metabolism; Terpenoid backbone biosynthesis; Pinene, camphor and geraniol degradation; Nitrogen metabolism; Sulfur metabolism; Caprolactam degradation; Degradation of flavonoids; Biosynthesis of various plant secondary metabolites; Biosynthesis of unsaturated fatty acids; Biosynthesis of siderophore group nonribosomal peptides
